L-lysine biosynthesis III in an organism or community that the file does not name
Subsystem of B_fragilis_NCTC9343 (cumbof/muODE), a genome-scale metabolic model of an organism or community that the file does not name. It holds 8 reactions and 8 genes.

- H+ + meso-2,6-Diaminopimelate -> CO2 + L-Lysine in the cytosol. meso-2,6-diaminoheptanedioate carboxy-lyase (L-lysine-forming) (EC 4.1.1.20), encoded by NC_003228_3_2817. KEGG R00451; MetaNetX MNXR97141.
- ATP + L-Aspartate <-> ADP + 4-Phospho-L-aspartate in the cytosol. ATP:L-aspartate 4-phosphotransferase (EC 2.7.2.4), encoded by NC_003228_3_2818 or NC_003228_3_531. KEGG R00480; MetaNetX MNXR96085.
- Phosphate + NADP + L-Aspartate4-semialdehyde <-> H+ + NADPH + 4-Phospho-L-aspartate in the cytosol. L-Aspartate-4-semialdehyde:NADP+ oxidoreductase (phosphorylating) (EC 1.2.1.11), encoded by NC_003228_3_367. KEGG R02291; MetaNetX MNXR96039.
- Pyruvate + L-Aspartate4-semialdehyde -> H+ + H2O + (2S,4S)-4-Hydroxy-2,3,4,5-tetrahydrodipicolinate in the cytosol. L-Aspartate-4-semialdehyde hydro-lyase (adding pyruvate and cyclizing) (EC 4.3.3.7), encoded by NC_003228_3_2415 or NC_003228_3_3794.
- H+ + NADH + (2S,4S)-4-Hydroxy-2,3,4,5-tetrahydrodipicolinate -> H2O + NAD + tetrahydrodipicolinate in the cytosol. 2,3,4,5-Tetrahydrodipicolinate:NAD+ oxidoreductase (EC 1.17.1.8), encoded by NC_003228_3_137.
- H+ + NADPH + (2S,4S)-4-Hydroxy-2,3,4,5-tetrahydrodipicolinate -> H2O + NADP + tetrahydrodipicolinate in the cytosol. 2,3,4,5-Tetrahydrodipicolinate:NADP+ oxidoreductase (EC 1.17.1.8), encoded by NC_003228_3_137.
- H2O + NADP + meso-2,6-Diaminopimelate <-> H+ + NADPH + NH3 + L-2-Amino-6-oxopimelate in the cytosol. meso-2,6-diaminoheptanedioate:NADP+ oxidoreductase (deaminating) (EC 1.4.1.16), encoded by NC_003228_3_3419. KEGG R02755; MetaNetX MNXR107706.
- L-2-Amino-6-oxopimelate -> H+ + H2O + tetrahydrodipicolinate in the cytosol. rxn03012 (EC 3.5.99.-), no gene assigned. KEGG R04336; MetaNetX MNXR108820.